A KEGG organism pathway
Organism: Staphylococcus aureus subsp. aureus LGA251 (MRSA) (Prokaryotes > Bacteria > Bacilli > Staphylococcus)
Derived from the reference map by orthology, which does not show that the pathway is active here.

Genes
  clfB (SARLGA251_24020): fibrinogen and keratin-10 binding surface anchored protein [K14192]
  isdA (SARLGA251_10420): iron-regulated heme-iron binding protein [K14193]
  sdrD (SARLGA251_04980): serine-aspartate repeat-containing protein D [K14194]
  sdrE (SARLGA251_04990): serine-aspartate repeat-containing protein E [K14194]
  spa (SARLGA251_00860): immunoglobulin G binding protein A precursor [K14196]
  sbi (SARLGA251_22000): IgG-binding protein [K14197]
  SARLGA251_01930: hypothetical protein [K14199]
  scc (SARLGA251_10690): putative exported protein [K14199]
  fib (SARLGA251_10680): fibrinogen-binding protein precursor [K14200]
  clfA (SARLGA251_07190): clumping factor [K14201]
  set1 (SARLGA251_03650): exotoxin 1 [K23586]
  flr (SARLGA251_10660): FPRL1 inhibitory protein FLIPr [K14203]
  set3 (SARLGA251_03640): exotoxin 3 [K23587]
  SARLGA251_03710: exotoxin [K23587]
  SARLGA251_08980: putative exported protein [K14204]
  mapW (SARLGA251_18210): MHC class II analog [K14204]
  vraF (SARLGA251_05940): putative ABC transporter protein [K19079]
  vraG (SARLGA251_05950): putative ABC transporter permease [K19080]
  dltA (SARLGA251_08500): D-alanine-D-alanyl carrier protein ligase [K03367; EC 6.1.1.13]
  dltB (SARLGA251_08510): putative activated D-alanine transport protein [K03739]
  dltC (SARLGA251_08520): D-alanyl carrier protein [K14188; EC 6.1.1.13]
  dltD (SARLGA251_08530): putative lipoteichoic acid biosynthesis protein [K03740]
  mprF (SARLGA251_12690): putative membrane protein [K14205; EC 2.3.2.3]
  aur (SARLGA251_24090): zinc metalloproteinase aureolysin precursor [K01401; EC 3.4.24.29]
  hlgB (SARLGA251_17080): gamma-hemolysin component B [K11038]
  hlgA (SARLGA251_17090): gamma-hemolysin component A [K11038]
  SARLGA251_18230: putative leukocidin F subunit [K11038]
  hlgA (SARLGA251_22010): gamma-hemolysin component A precursor [K11038]
  hlgC (SARLGA251_22020): gamma-hemolysin component C precursor [K11038]
  hlgB (SARLGA251_22030): gamma-hemolysin component B precursor [K11038]
  SARLGA251_15050: putative enterotoxin [K11040]
  SARLGA251_10820: putative membrane protein [K11041]

Name of this pathway: Staphylococcus aureus infection - Staphylococcus aureus subsp. aureus LGA251 (MRSA)
KEGG pathway suf05150
Class: Human Diseases > Infectious disease: bacterial
